Phenylalanine metabolism in Lactiplantibacillus plantarum
Subsystem of Lactobacillus plantarum strain RI-190 (Tjmoutinho/Lactobacillus), a genome-scale metabolic model of Lactiplantibacillus plantarum. It holds 3 reactions and 4 genes.
The model file names no subsystems; reactions are grouped by the subsystem or pathway that their identifiers have in BiGG, VMH, KEGG or MetaCyc, so a group may be only a fragment of its pathway.

- H2O + H+ + 2-Phenylacetamide ⇌ NH3 + PACT in the cytosol. 2-phenylacetamide amidohydrolase (EC 3.5.1.4), encoded by 1590_._361_._peg_._721.
- NAD + CoA + Acetaldehyde ⇌ NADH + Acetyl-CoA + H+ in the cytosol. acetaldehyde:NAD+ oxidoreductase (CoA-acetylating) (EC 1.2.1.10), encoded by 1590_._361_._peg_._1472 or 1590_._361_._peg_._2603.
- 2-Oxoglutarate + L-Phenylalanine ⇌ L-Glutamate + Phenylpyruvate in the cytosol. L-Phenylalanine:2-oxoglutarate aminotransferase (EC 2.6.1.1, 2.6.1.5, 2.6.1.57), encoded by 1590_._361_._peg_._1699.